One subsystem of blankName (saracardoso/Metabolic_Models), a genome-scale metabolic model of Homo sapiens: 104 reactions and 138 genes.

1. MAR03998, EC 3.6.1.5, 3.6.1.6
   ADP + H2O → AMP + H+ + Pi  (cytosol)
   Genes: ENTPD2 or ENTPD1 or ENTPD3 or CANT1 or ENTPD5 or ENTPD8 or ENTPD4 or ENTPD6
   Evidence: PMID 11278936 Closed in the default model.

2. MAR04000, EC 4.6.1.1, 4.6.1.2
   ATP → cAMP + PPi  (cytosol)
   Genes: (GUCY1B1 and GUCY1A1) or GUCY2C or ADCY2 or GUCY2F or ADCY7 or ADCY4 or GUCY2D or ADCY3 or ADCY10 or GUCY1A2 or ADCY8 or NPR2 or ADCY9 or ADCY1 or NPR1 or ADCY5 or ADCY6
   Evidence: PMID 10966920, 15659711

3. MAR04014, EC 3.1.4.17
   cAMP + H2O → AMP + H+  (cytosol)
   Genes: PDE4A or PDE8A or PDE6C or PDE4C or PDE10A or PDE8B or PDE4D or PDE1A or PDE1B or PDE11A or PDE6A or PDE6B or IL18BP or PDE5A or PDE6H or PDE3B or PDE1C or PDE6D or PDE9A or PDE7B or PDE3A or PDE4B or PDE6G or PDE2A or PDE7A
   Evidence: PMID 10441464, 11368177, 14604994, 17324123, 3007144 Closed in the default model.

4. MAR04002, EC 2.7.4.3
   2 ADP → AMP + ATP  (cytosol)
   Genes: AK2 or AK6 or AK1 or AK7 or AK3 or AK5 or AK9 or AK4 or AK8 or TAF9
   Evidence: PMID 16798851, 1969292, 211388, 6182143, 6244157 Closed in the default model.

5. MAR04004, EC 2.7.4.3
   2 ADP → AMP + ATP  (mitochondria)
   Genes: AK2 or AK6 or AK1 or AK7 or AK3 or AK5 or AK9 or AK4 or AK8 or TAF9
   Evidence: PMID 16798851, 1969292, 211388, 6182143, 6244157 Closed in the default model.

6. MAR04010, EC 3.1.3.5
   AMP + H2O → adenosine + Pi  (cytosol)
   Genes: ACP3 or NT5C2 or NT5C1A or NT5C3A or NT5C or NT5E or NT5C3B or RBAK or NT5C1B or NT5M or NT5C1B-RDH14
   Evidence: PMID 1550832 Closed in the default model.

7. MAR04012, EC 2.7.1.20, 2.7.1.74
   adenosine + ATP → ADP + AMP + H+  (cytosol)
   Genes: ADK or DCK
   Evidence: PMID 132087, 3030413, 6315069 Closed in the default model.

8. MAR04481, EC 3.5.4.4
   adenosine + H2O → inosine + NH3  (cytosol)
   Genes: ADA2 or ADA
   Evidence: PMID 15016824

9. MAR04574, EC 2.4.2.1
   inosine + Pi ⇌ hypoxanthine + ribose-1-phosphate  (cytosol)
   Genes: PNP
   Evidence: PMID 2301, 37803

10. MAR04418, EC 2.4.2.8
   IMP + PPi ⇌ hypoxanthine + PRPP  (cytosol)
   Genes: HPRT1
   Evidence: PMID 16861950

11. MAR04519, EC 1.17.1.4
   H2O + hypoxanthine + NAD+ → H+ + NADH + xanthine  (cytosol)
   Genes: XDH
   Evidence: PMID 2713424, 8248161 Closed in the default model.

12. MAR04646, EC 1.17.1.4
   H2O + NAD+ + xanthine → H+ + NADH + urate  (cytosol)
   Genes: XDH
   Evidence: PMID 11246119, 12632927 Closed in the default model.

13. MAR06602, EC 1.11.1.7
   H2O2 + urate → alloxan + 2 H+ + urea  (cytosol)
   Genes: PRDX6 or EPX or PXDN or PXDNL or LPO
   Evidence: PMID 10600166 Closed in the default model.

14. MAR06605
   H2O + urate radical ⇌ hydroxide + urate  (cytosol)
   Evidence: PMID 8325534

15. MAR06606
   ascorbate + urate radical ⇌ monodehydroascorbate + urate  (cytosol)
   Evidence: PMID 8325534

16. MAR06611, EC 1.7.3.3
   H2O + O2 + urate ⇌ 5-hydroxyisourate + H2O2  (cytosol)

17. MAR06610
   5-hydroxyisourate + H2O → allantoin + CO2  (cytosol)
   Evidence: PMID 8248161, 11342423

18. RE2591C, EC 2.5.1.18
   urate → H+ + urate radical  (cytosol)
   Evidence: PMID 8325534 Closed in the default model.

19. MAR06607
   H2O + urate radical → hydroxyl radical + urate  (cytosol) Closed in the default model.

20. MAR04649, EC 1.17.3.2
   H2O + O2 + xanthine → H2O2 + urate  (cytosol)
   Genes: XDH
   Evidence: PMID 16087479, 1643670, 16756494, 18600557, 8343533

21. MAR04663, EC 2.4.2.1
   Pi + xanthosine ⇌ ribose-1-phosphate + xanthine  (cytosol)
   Genes: PNP
   Evidence: PMID 2301, 37803

22. MAR04651, EC 2.4.2.15, 2.4.2.1
   guanosine + Pi ⇌ guanine + ribose-1-phosphate  (cytosol)
   Genes: PNP
   Evidence: PMID 2301, 37803

23. MAR04452, EC 2.4.2.8
   GMP + PPi ⇌ guanine + PRPP  (cytosol)
   Genes: HPRT1
   Evidence: PMID 15178494, 17081813, 7402756

24. MAR04518, EC 3.5.4.3
   guanine + H2O → NH3 + xanthine  (cytosol)
   Genes: GDA
   Evidence: PMID 10348987, 14342518, 16742482, 4821397, 4822729, 950009 Closed in the default model.

25. MAR04664, EC 2.4.2.22
   PRPP + xanthine → PPi + xanthosine-5-phosphate  (cytosol)
   Genes: HPRT1

26. MAR04046, EC 6.3.5.2
   ATP + glutamine + H2O + xanthosine-5-phosphate → AMP + glutamate + GMP + 2 H+ + PPi  (cytosol)
   Genes: GMPS
   Evidence: PMID 3436958, 6260205, 8089153

27. MAR04020, EC 2.7.4.8
   ADP + GDP ⇌ ATP + GMP  (cytosol)
   Genes: GUK1
   Evidence: PMID 8663313

28. MAR04419, EC 1.7.1.7
   GMP + H+ + NADPH → IMP + NADP+ + NH3  (cytosol)
   Genes: GMPR2 or GMPR
   Evidence: PMID 12009299, 12669231 Closed in the default model.

29. MAR04038, EC 3.5.4.10
   FAICAR ⇌ H2O + IMP  (cytosol)
   Genes: ATIC
   Evidence: PMID 8567683, 9332377

30. MAR04040, EC 1.1.1.205
   H2O + IMP + NAD+ → H+ + NADH + xanthosine-5-phosphate  (cytosol)
   Genes: IMPDH1 or IMPDH2
   Evidence: PMID 4371273 Closed in the default model.

31. MAR04453, EC 6.3.4.1
   ATP + NH3 + xanthosine-5-phosphate → AMP + GMP + H+ + PPi  (cytosol)
   Genes: GMPS
   Evidence: PMID 6260205, 6698284, 7559506, 7706277, 8089153

32. MAR04449, EC 3.1.3.5
   GMP + H2O → guanosine + Pi  (cytosol)
   Genes: ACP3 or NT5C2 or NT5C1A or NT5C3A or NT5C or NT5E or NT5C3B or RBAK or NT5C1B or NT5M or NT5C1B-RDH14
   Evidence: PMID 10899995 Closed in the default model.

33. MAR04705, EC 3.1.3.5
   H2O + xanthosine-5-phosphate → Pi + xanthosine  (cytosol)
   Genes: ACP3 or NT5C2 or NT5C1A or NT5C3A or NT5C or NT5E or NT5C3B or RBAK or NT5C1B or NT5M or NT5C1B-RDH14
   Evidence: PMID 11690631, 17405878, 6284244, 7999131 Closed in the default model.

34. MAR04042, EC 6.3.4.4
   aspartate + GTP + IMP → adenylosuccinate + GDP + 2 H+ + Pi  (cytosol)
   Genes: ADSS2 or ADSS1
   Evidence: PMID 1592113

35. MAR04412, EC 4.3.2.2
   AMP + fumarate ⇌ adenylosuccinate  (cytosol)
   Genes: TNRC6B or ADSL
   Evidence: PMID 1872474

36. MAR04417, EC 3.1.3.5
   H2O + IMP → inosine + Pi  (cytosol)
   Genes: ACP3 or NT5C2 or NT5C1A or NT5C3A or NT5C or NT5E or NT5C3B or RBAK or NT5C1B or NT5M or NT5C1B-RDH14
   Evidence: PMID 11690631, 7999131 Closed in the default model.

37. Insosine Kinase
   ATP + inosine → ADP + H+ + IMP  (cytosol) Closed in the default model.

38. MAR04603, EC 2.4.2.1, 2.4.2.4
   2-deoxy-D-ribose-1-phosphate + guanine ⇌ deoxyguanosine + Pi  (cytosol)
   Genes: TYMP or PNP
   Evidence: PMID 2301, 37803

39. MAR04600, EC 2.7.1.113
   ATP + deoxyguanosine → ADP + dGMP + H+  (cytosol)
   Genes: DGUOK
   Evidence: PMID 15748706

40. MAR04602, EC 3.1.3.5
   dGMP + H2O → deoxyguanosine + Pi  (cytosol)
   Genes: ACP3 or NT5C2 or NT5C1A or NT5C3A or NT5C or NT5E or NT5C3B or RBAK or NT5C1B or NT5M or NT5C1B-RDH14
   Evidence: PMID 11690631, 17405878, 6284244, 7999131 Closed in the default model.

41. MAR05353, EC 2.7.4.8
   ADP + dGDP ⇌ ATP + dGMP  (cytosol)
   Genes: GUK1
   Evidence: PMID 164875, 211390, 3024975, 4307347, 5552394

42. MAR04085, EC 2.4.2.7
   AMP + PPi ⇌ adenine + PRPP  (cytosol)
   Genes: APRT
   Evidence: PMID 6778226, 692402

43. MAR04695, EC 2.4.2.1, 2.4.2.4
   2-deoxy-D-ribose-1-phosphate + adenine ⇌ deoxyadenosine + Pi  (cytosol)
   Genes: TYMP or PNP
   Evidence: PMID 2301, 37803

44. MAR04694, EC 3.5.4.4
   deoxyadenosine + H2O → deoxyinosine + NH3  (cytosol)
   Genes: ADA2 or ADA
   Evidence: PMID 12381379, 4625871, 9388

45. MAR04709, EC 2.4.2.1, 2.4.2.4
   2-deoxy-D-ribose-1-phosphate + hypoxanthine ⇌ deoxyinosine + Pi  (cytosol)
   Genes: TYMP or PNP
   Evidence: PMID 2301, 37803

46. MAR09797
   adenine + H2O → hypoxanthine + NH3  (cytosol) Closed in the default model.

47. MAR04520, EC 1.17.3.2
   H2O + hypoxanthine + O2 → H2O2 + xanthine  (cytosol)
   Genes: XDH
   Evidence: PMID 11993848, 1643670, 3010873, 8343533 Closed in the default model.

48. MAR04406, EC 2.4.2.14
   glutamine + H2O + PRPP → 5-phosphoribosylamine + glutamate + PPi  (cytosol)
   Genes: PPAT
   Evidence: PMID 447621, 8380692

49. MAR04799, EC 6.3.4.13
   5-phosphoribosylamine + ATP + glycine → ADP + GAR + H+ + Pi  (cytosol)
   Genes: GART
   Evidence: PMID 8299947

50. Adenosine Kinase
   adenosine + GTP → AMP + GDP + H+  (cytosol)
   Evidence: PMID 16816105, 17403938 Closed in the default model.

51. Adenosine Kinase
   adenosine + dGTP → AMP + dGDP + H+  (cytosol)
   Evidence: PMID 16816105, 17403938 Closed in the default model.

52. MAR04573, EC 2.7.1.40
   dGDP + H+ + PEP → dGTP + pyruvate  (cytosol)
   Genes: PKM or PKLR
   Evidence: PMID 1009117, 7154942

53. MAR04570, EC 2.7.4.6
   ADP + dGTP → ATP + dGDP  (cytosol)
   Genes: NME1-NME2 or NME3 or NME4 or NME5 or NME7 or NME6 or NME1 or NME2
   Evidence: PMID 11768308, 2546816, 2832402 Closed in the default model.

54. MAR04081, EC 3.1.3.5
   AMP + H2O → adenosine + Pi  (extracellular)
   Genes: ACP3 or NT5C2 or NT5C1A or NT5C3A or NT5C or NT5E or NT5C3B or RBAK or NT5C1B or NT5M or NT5C1B-RDH14
   Evidence: PMID 1550832 Closed in the default model.

55. MAR04482, EC 3.5.4.4
   adenosine + H2O → inosine + NH3  (extracellular)
   Genes: ADA2 or ADA
   Evidence: PMID 15016824

56. MAR04082, EC 3.1.3.5
   AMP + H2O → adenosine + Pi  (mitochondria)
   Genes: ACP3 or NT5C2 or NT5C1A or NT5C3A or NT5C or NT5E or NT5C3B or RBAK or NT5C1B or NT5M or NT5C1B-RDH14
   Evidence: PMID 1550832 Closed in the default model.

57. MAR04022, EC 4.6.1.1, 4.6.1.2
   GTP → cGMP + PPi  (cytosol)
   Genes: (GUCY1B1 and GUCY1A1) or GUCY2C or ADCY2 or GUCY2F or ADCY7 or ADCY4 or GUCY2D or ADCY3 or ADCY10 or GUCY1A2 or ADCY8 or NPR2 or ADCY9 or ADCY1 or NPR1 or ADCY5 or ADCY6
   Evidence: PMID 11952099

58. MAR04048, EC 3.1.4.17, 3.1.4.35
   cGMP + H2O → GMP + H+  (cytosol)
   Genes: PDE4A or PDE8A or PDE6C or PDE4C or PDE10A or PDE8B or PDE4D or PDE1A or PDE1B or PDE11A or PDE6A or PDE6B or IL18BP or PDE5A or PDE6H or PDE3B or PDE1C or PDE6D or PDE9A or PDE7B or PDE3A or PDE4B or PDE6G or PDE2A or PDE7A
   Evidence: PMID 14604994 Closed in the default model.

59. MAR04080, EC 3.5.4.17, 3.5.4.6
   AMP + H2O → IMP + NH3  (cytosol)
   Genes: AMPD2 or AMPD1 or AMPD3
   Evidence: PMID 12482028, 7034783 Closed in the default model.

60. MAR04086, EC 2.4.2.7
   AMP + PPi ⇌ adenine + PRPP  (extracellular)
   Genes: APRT
   Evidence: PMID 6778226, 692402

61. MAR04134, EC 3.6.1.5, 3.6.1.6, 3.6.1.42
   GDP + H2O → GMP + H+ + Pi  (extracellular)
   Genes: ENTPD2 or ENTPD1 or ENTPD3 or CANT1 or ENTPD5 or ENTPD8 or ENTPD4 or ENTPD6
   Evidence: PMID 8529670

62. MAR04450, EC 3.1.3.5
   GMP + H2O → guanosine + Pi  (extracellular)
   Genes: ACP3 or NT5C2 or NT5C1A or NT5C3A or NT5C or NT5E or NT5C3B or RBAK or NT5C1B or NT5M or NT5C1B-RDH14
   Evidence: PMID 10899995

63. MAR04135, EC 2.7.4.8
   ADP + GDP ⇌ ATP + GMP  (mitochondria)
   Genes: GUK1
   Evidence: PMID 8663313

64. MAR04451, EC 2.7.1.73
   ADP + GMP + H+ → ATP + guanosine  (mitochondria)

65. MAR04168, EC 3.6.1.19, 3.6.1.8
   GTP + H2O → GMP + H+ + PPi  (cytosol)
   Genes: ITPA
   Evidence: PMID 11278832, 4310599

66. MAR04171, EC 2.7.1.40
   GDP + H+ + PEP → GTP + pyruvate  (cytosol)
   Genes: PKM or PKLR
   Evidence: PMID 1009117, 7154942 Closed in the default model.

67. MAR04290, EC 3.6.1.5
   H2O + ITP → H+ + IDP + Pi  (extracellular)
   Genes: ENTPD1 or ENTPD3 or ENTPD8
   Evidence: PMID 15652174, 16752921, 17095758 Closed in the default model.

68. MAR04486, EC 2.7.1.1
   glucose + ITP → glucose-6-phosphate + H+ + IDP  (cytosol)
   Genes: HKDC1 or HK1 or HK2 or HK3
   Evidence: PMID 16906315, 7061426, 7150652, 8717435 Closed in the default model.

69. MAR04488, EC 2.7.1.1
   fructose + ITP → fructose-6-phosphate + H+ + IDP  (cytosol)
   Genes: HKDC1 or HK1 or HK2 or HK3
   Evidence: PMID 16906315, 7061426, 7150652, 8717435 Closed in the default model.

70. MAR04492, EC 2.7.1.1
   ITP + mannose → H+ + IDP + mannose-6-phosphate  (cytosol)
   Genes: HKDC1 or HK1 or HK2 or HK3
   Evidence: PMID 16906315, 7061426, 7150652, 8717435 Closed in the default model.

71. MAR04495, EC 2.7.1.1
   glucosamine + ITP → glucosamine-6-phosphate + H+ + IDP  (cytosol)
   Genes: HKDC1 or HK1 or HK2 or HK3
   Evidence: PMID 16906315, 7061426, 7150652, 8717435 Closed in the default model.

72. MAR04611, EC 1.17.4.1
   ATP + thioredoxin → dATP + H2O + oxidized thioredoxin  (cytosol)
   Genes: (RRM2B and TXN2 and RRM1 and RRM2) or (RRM2B and TXN and RRM1 and RRM2)
   Evidence: PMID 6121703, 8074691

73. MAR04487, EC 2.7.1.1
   dATP + glucose → dADP + glucose-6-phosphate + H+  (cytosol)
   Genes: HKDC1 or HK1 or HK2 or HK3
   Evidence: PMID 16906315, 7061426, 7150652, 8717435 Closed in the default model.

74. MAR04421, EC 2.7.1.40
   dADP + H+ + PEP → dATP + pyruvate  (cytosol)
   Genes: PKM or PKLR
   Evidence: PMID 1009117, 7154942

75. MAR04489, EC 2.7.1.1
   dATP + fructose → dADP + fructose-6-phosphate + H+  (cytosol)
   Genes: HKDC1 or HK1 or HK2 or HK3
   Evidence: PMID 16906315, 7061426, 7150652, 8717435 Closed in the default model.

76. MAR04480, EC 2.7.4.11, 2.7.4.3
   ADP + dADP → ATP + dAMP  (cytosol)
   Genes: AK2 or ACADVL or AK6 or ACOX3 or AK1 or ACADM or AK7 or AK3 or ACAD8 or AK5 or AK9 or AK4 or AK8 or ACAD9
   Evidence: PMID 11768308 Closed in the default model.

77. MAR04632, EC 3.1.3.5
   dAMP + H2O → deoxyadenosine + Pi  (cytosol)
   Genes: ACP3 or NT5C2 or NT5C1A or NT5C3A or NT5C or NT5E or NT5C3B or RBAK or NT5C1B or NT5M or NT5C1B-RDH14
   Evidence: PMID 11690631, 17405878, 6284244, 7999131 Closed in the default model.

78. MAR04493, EC 2.7.1.1
   dATP + mannose → dADP + H+ + mannose-6-phosphate  (cytosol)
   Genes: HKDC1 or HK1 or HK2 or HK3
   Evidence: PMID 16906315, 7061426, 7150652, 8717435 Closed in the default model.

79. MAR04496, EC 2.7.1.1
   dATP + glucosamine → dADP + glucosamine-6-phosphate + H+  (cytosol)
   Genes: HKDC1 or HK1 or HK2 or HK3
   Evidence: PMID 16906315, 7061426, 7150652, 8717435 Closed in the default model.

80. MAR04044, EC 2.7.4.6
   ADP + dATP → ATP + dADP  (cytosol)
   Genes: NME1-NME2 or NME3 or NME4 or NME5 or NME7 or NME6 or NME1 or NME2
   Evidence: PMID 11768308 Closed in the default model.

81. MAR04612, EC 1.17.4.1
   ADP + thioredoxin → dADP + H2O + oxidized thioredoxin  (cytosol)
   Genes: (RRM2B and TXN2 and RRM1 and RRM2) or (RRM2B and TXN and RRM1 and RRM2)
   Evidence: PMID 6121703, 8074691

82. MAR04614, EC 1.17.4.1
   GTP + thioredoxin → dGTP + H2O + oxidized thioredoxin  (cytosol)
   Genes: (RRM2B and TXN2 and RRM1 and RRM2) or (RRM2B and TXN and RRM1 and RRM2)
   Evidence: PMID 6121703, 8074691

83. MAR04615, EC 1.17.4.1
   GDP + thioredoxin → dGDP + H2O + oxidized thioredoxin  (cytosol)
   Genes: (RRM2B and TXN2 and RRM1 and RRM2) or (RRM2B and TXN and RRM1 and RRM2)
   Evidence: PMID 6121703, 8074691

84. MAR04617, EC 1.17.4.1
   CTP + thioredoxin → dCTP + H2O + oxidized thioredoxin  (cytosol)
   Genes: (RRM2B and TXN2 and RRM1 and RRM2) or (RRM2B and TXN and RRM1 and RRM2)
   Evidence: PMID 6121703, 8074691

85. MAR04618, EC 1.17.4.1
   thioredoxin + UTP → dUTP + H2O + oxidized thioredoxin  (cytosol)
   Genes: (RRM2B and TXN2 and RRM1 and RRM2) or (RRM2B and TXN and RRM1 and RRM2)
   Evidence: PMID 6121703, 8074691

86. MAR04619, EC 1.17.4.1
   CDP + thioredoxin → dCDP + H2O + oxidized thioredoxin  (cytosol)
   Genes: (RRM2B and TXN2 and RRM1 and RRM2) or (RRM2B and TXN and RRM1 and RRM2)
   Evidence: PMID 6121703, 8074691

87. MAR04621, EC 1.17.4.1
   thioredoxin + UDP → dUDP + H2O + oxidized thioredoxin  (cytosol)
   Genes: (RRM2B and TXN2 and RRM1 and RRM2) or (RRM2B and TXN and RRM1 and RRM2)
   Evidence: PMID 6121703, 8074691

88. MAR04804, EC 4.1.1.21
   5-phosphoribosyl-4-carboxy-5-aminoimidazole + H+ ⇌ AIR + CO2  (cytosol)
   Genes: PAICS
   Evidence: PMID 4772278

89. MAR04808, EC 6.3.5.3
   ATP + glutamine + H2O + N-formyl-GAR → 5-phosphoribosylformylglycinamidine + ADP + glutamate + H+ + Pi  (cytosol)
   Genes: PFAS
   Evidence: PMID 6722784

90. MAR04802, EC 6.3.3.1
   5-phosphoribosylformylglycinamidine + ATP → ADP + AIR + 2 H+ + Pi  (cytosol)
   Genes: GART
   Evidence: PMID 4084560

91. MAR04810, EC 6.3.2.6
   5-phosphoribosyl-4-carboxy-5-aminoimidazole + aspartate + ATP → ADP + H+ + Pi + SAICAR  (cytosol)
   Genes: PAICS
   Evidence: PMID 17224163

92. MAR04812, EC 4.3.2.2
   AICAR + fumarate ⇌ SAICAR  (cytosol)
   Genes: TNRC6B or ADSL
   Evidence: PMID 1872474

93. MAR04814, EC 2.1.2.3
   10-formyl-THF + AICAR ⇌ FAICAR + THF  (cytosol)
   Genes: ATIC
   Evidence: PMID 11381136

94. MAR05301, EC 2.7.1.48
   GTP + uridine → GDP + H+ + UMP  (cytosol)
   Genes: UCK1 or UCK2 or UCKL1 Closed in the default model.

95. MAR06603, EC 1.11.1.7
   H2O2 + urate ⇌ alloxan + 2 H+ + urea  (extracellular)
   Genes: PRDX6 or EPX or PXDN or PXDNL or LPO
   Evidence: PMID 10600166

96. MAR07144, EC 3.6.1.13, 3.6.1.53
   ADP-ribose + H2O → AMP + 2 H+ + ribose-5-phosphate  (cytosol)
   Genes: TRPM2 or NUDT5 or ADPRM or NUDT9 Closed in the default model.

97. MAR08755, EC 1.17.3.2
   H2O + hypoxanthine + O2 → H2O2 + xanthine  (peroxisome)
   Genes: XDH Closed in the default model.

98. MAR04648, EC 1.17.1.4
   H2O + NAD+ + xanthine → H+ + NADH + urate  (peroxisome)
   Genes: XDH
   Evidence: PMID 11246119, 12632927 Closed in the default model.

99. MAR04650, EC 1.17.3.2
   H2O + O2 + xanthine → H2O2 + urate  (peroxisome)
   Genes: XDH
   Evidence: PMID 16087479, 1643670, 16756494, 18600557, 8343533 Closed in the default model.

100. MAR04016, EC 2.7.4.6
   ADP + GTP → ATP + GDP  (cytosol)
   Genes: NME1-NME2 or NME3 or NME4 or NME5 or NME7 or NME6 or NME1 or NME2
   Evidence: PMID 11768308 Closed in the default model.

101. MAR04018, EC 2.7.4.6
   ADP + GTP → ATP + GDP  (mitochondria)
   Genes: NME1-NME2 or NME3 or NME4 or NME5 or NME7 or NME6 or NME1 or NME2
   Evidence: PMID 11768308 Closed in the default model.

102. MAR04291, EC 2.7.4.6
   ADP + ITP → ATP + IDP  (cytosol)
   Genes: NME1-NME2 or NME3 or NME4 or NME5 or NME7 or NME6 or NME1 or NME2
   Evidence: PMID 11768308 Closed in the default model.

103. MAR04420, EC 2.7.4.6
   ADP + dATP → ATP + dADP  (mitochondria)
   Genes: NME1-NME2 or NME3 or NME4 or NME5 or NME7 or NME6 or NME1 or NME2
   Evidence: PMID 11768308

104. MAR04572, EC 2.7.4.6
   ADP + dGTP → ATP + dGDP  (mitochondria)
   Genes: NME1-NME2 or NME3 or NME4 or NME5 or NME7 or NME6 or NME1 or NME2
   Evidence: PMID 11768308, 2546816, 2832402

Genes: ENTPD2, ENTPD1, ENTPD3, CANT1, ENTPD5, ENTPD8, ENTPD4, ENTPD6, GUCY1B1, GUCY1A1, GUCY2C, ADCY2, GUCY2F, ADCY7, ADCY4, GUCY2D, ADCY3, ADCY10, GUCY1A2, ADCY8, NPR2, ADCY9, ADCY1, NPR1, ADCY5, ADCY6, AK2, AK6, AK1, AK7, AK3, AK5, AK9, AK4, AK8, TAF9, ACP3, NT5C2, NT5C1A, NT5C3A, NT5C, NT5E, NT5C3B, RBAK, NT5C1B, NT5M, NT5C1B-RDH14, ADK, DCK, PDE4A, PDE8A, PDE6C, PDE4C, PDE10A, PDE8B, PDE4D, PDE1A, PDE1B, PDE11A, PDE6A, PDE6B, IL18BP, PDE5A, PDE6H, PDE3B, PDE1C, PDE6D, PDE9A, PDE7B, PDE3A, PDE4B, PDE6G, PDE2A, PDE7A, GUK1, ATIC, IMPDH1, IMPDH2, ADSS2, ADSS1, GMPS, AMPD2, AMPD1, AMPD3, APRT, ITPA, PKM, PKLR, PPAT, TNRC6B, ADSL, HPRT1, GMPR2, GMPR, ACADVL, ACOX3, ACADM, ACAD8, ACAD9, ADA2, ADA, HKDC1, HK1, HK2, HK3, GDA, XDH, PNP, DGUOK, TYMP, RRM2B, TXN2, RRM1, RRM2, TXN, GART, PAICS, PFAS, UCK1, UCK2, UCKL1, PRDX6, EPX, PXDN, PXDNL, LPO, TRPM2, NUDT5, ADPRM, NUDT9, NME1-NME2, NME3, NME4, NME5, NME7, NME6, NME1, NME2

Subsystem: Purine metabolism